One subsystem of Rhodosporidium toruloides-GEM_v1.3.0 (ranaabarghout/kinGEMs), a genome-scale metabolic model of Rhodotorula toruloides NP11: 75 reactions and 15 genes.
The model file names no subsystems; reactions are grouped by the subsystem or pathway that their identifiers have in BiGG, VMH, KEGG or MetaCyc, so a group may be only a fragment of its pathway.

reaction | equation | compartment | EC | gene rule | PMID
acetyl-CoA C-acyltransferase (palmitoyl-CoA) | 3-oxooctadecanoyl-CoA + CoA -> acetyl-CoA + palmitoyl-CoA | peroxisome | 2.3.1.16 | RHTO_00300 or RHTO_02848 or RHTO_07118 | -
acyl-CoA oxidase (hexadecanoyl-CoA) | oxygen + palmitoyl-CoA -> hexadec-2-enoyl-CoA + hydrogen peroxide | peroxisome | 1.3.3.6 | RHTO_03890 | -
acetyl-CoA C-acyltransferase (tetracosanoyl-CoA) | 3-oxohexacosanoyl-CoA + CoA -> acetyl-CoA + tetracosanoyl-CoA | peroxisome | 2.3.1.16 | RHTO_00300 or RHTO_02848 or RHTO_07118 | -
acyl-CoA oxidase (tetracosanoyl-CoA) | oxygen + tetracosanoyl-CoA -> hydrogen peroxide + trans-tetracos-2-enoyl-CoA | peroxisome | 1.3.3.6 | RHTO_03890 | -
acetyl-CoA C-acyltransferase (myristoyl-CoA) | 3-oxopalmitoyl-CoA + CoA -> acetyl-CoA + myristoyl-CoA | peroxisome | 2.3.1.16 | RHTO_00300 or RHTO_02848 or RHTO_07118 | -
acyl-CoA oxidase (tetradecanoyl-CoA) | myristoyl-CoA + oxygen -> hydrogen peroxide + trans-tetradec-2-enoyl-CoA | peroxisome | 1.3.3.6 | RHTO_03890 | -
acetyl-CoA C-acetyltransferase | 2 acetyl-CoA -> acetoacetyl-CoA + CoA | cytoplasm | 2.3.1.9 | RHTO_02048 | -
acetyl-CoA C-acetyltransferase | 2 acetyl-CoA -> acetoacetyl-CoA + CoA | mitochondrion | 2.3.1.9 | RHTO_02048 | -
acetyl-CoA C-acyltransferase (lauroyl-CoA) | 3-oxotetradecanoyl-CoA + CoA -> acetyl-CoA + lauroyl-CoA | peroxisome | 2.3.1.16 | RHTO_00300 or RHTO_02848 or RHTO_07118 | -
acyl-CoA oxidase (dodecanoyl-CoA) | lauroyl-CoA + oxygen -> hydrogen peroxide + trans-dodec-2-enoyl-CoA | peroxisome | 1.3.3.6 | RHTO_03890 | -
acetyl-CoA C-acyltransferase (octanoyl-CoA) | 3-oxodecanoyl-CoA + CoA -> acetyl-CoA + octanoyl-CoA | peroxisome | 2.3.1.16 | RHTO_00300 or RHTO_02848 or RHTO_07118 | -
acyl-CoA oxidase (octanoyl-CoA) | octanoyl-CoA + oxygen -> hydrogen peroxide + trans-oct-2-enoyl-CoA | peroxisome | 1.3.3.6 | RHTO_03890 | -
acetyl-CoA C-acyltransferase (decanoyl-CoA) | 3-oxolauroyl-CoA + CoA -> acetyl-CoA + decanoyl-CoA | peroxisome | 2.3.1.16 | RHTO_00300 or RHTO_02848 or RHTO_07118 | -
acyl-CoA oxidase (decanoyl-CoA) | decanoyl-CoA + oxygen -> hydrogen peroxide + trans-dec-2-enoyl-CoA | peroxisome | 1.3.3.6 | RHTO_03890 | -
acetyl-Coa carboxylase | acetyl-CoA + ATP + bicarbonate -> ADP + H+ + malonyl-CoA + phosphate | mitochondrion | 6.3.4.14, 6.4.1.2 | RHTO_02004 | -
acetyl-CoA carboxylase, reaction | acetyl-CoA + ATP + bicarbonate -> ADP + H+ + malonyl-CoA + phosphate | cytoplasm | 6.3.4.14 | RHTO_02161 and RHTO_02004 | -
fatty-acyl-CoA synthase (n-C16:0CoA) | acetyl-CoA + 21 H+ + 7 malonyl-CoA + 14 NADPH -> 7 CO2 + 7 CoA + 7 H2O + 14 NADP(+) + palmitoyl-CoA | cytoplasm | 2.3.1.86 | RHTO_02032 and RHTO_02139 | -
fatty-acyl-CoA synthase (n-C18:0CoA) | acetyl-CoA + 24 H+ + 8 malonyl-CoA + 16 NADPH -> 8 CO2 + 8 CoA + 8 H2O + 16 NADP(+) + stearoyl-CoA | cytoplasm | 2.3.1.86 | RHTO_02032 and RHTO_02139 | -
acyl-CoA oxidase (hexacosanoyl-CoA) | hexacosanoyl-CoA + oxygen -> hydrogen peroxide + trans-hexacos-2-enoyl-CoA | peroxisome | 1.3.3.6 | RHTO_03890 | -
enoyl-ACP reductase (butanoyl-ACP) | H+ + NADPH + trans-but-2-enoyl-ACP -> NADP(+) + butanoyl-ACP | mitochondrion | 1.3.1.104 | RHTO_00685 | -
enoyl-ACP reductase (hexanoyl-ACP) | H+ + NADPH + trans-hex-2-enoyl-ACP -> NADP(+) + hexanoyl-ACP | mitochondrion | 1.3.1.104 | RHTO_00685 | -
enoyl-ACP reductase (octanoyl-ACP) | H+ + NADPH + trans-oct-2-enoyl-ACP -> NADP(+) + octanoyl-ACP | mitochondrion | 1.3.1.104 | RHTO_00685 | -
elongase I (3-oxotetradecanoyl-CoA) | lauroyl-CoA + malonyl-CoA + H+ -> CO2 + CoA + 3-oxotetradecanoyl-CoA | endoplasmic reticulum membrane | 2.3.1.199 | RHTO_02657 | -
B-ketoacyl-CoA reductase ((S)-3-hydroxytetradecanoyl-CoA) | H+ + 3-oxotetradecanoyl-CoA + NADPH -> NADP(+) + (S)-3-hydroxytetradecanoyl-CoA | endoplasmic reticulum membrane | 1.1.1.330 | RHTO_05562 | -
B-hydroxyacyl-CoA dehydratase (trans-tetradec-2-enoyl-CoA) | (S)-3-hydroxytetradecanoyl-CoA -> H2O + trans-tetradec-2-enoyl-CoA | endoplasmic reticulum membrane | 4.2.1.134 | RHTO_03657 | -
trans-2-enoyl-CoA reductase (n-C14:0CoA) | H+ + NADPH + trans-tetradec-2-enoyl-CoA -> myristoyl-CoA + NADP(+) | endoplasmic reticulum membrane | 1.3.1.93 | RHTO_05958 | -
elongase I (3-oxopalmitoyl-CoA) | malonyl-CoA + H+ + myristoyl-CoA -> CO2 + CoA + 3-oxopalmitoyl-CoA | endoplasmic reticulum membrane | 2.3.1.199 | RHTO_02657 | -
B-ketoacyl-CoA reductase ((S)-3-hydroxypalmitoyl-CoA) | H+ + 3-oxopalmitoyl-CoA + NADPH -> NADP(+) + (S)-3-hydroxypalmitoyl-CoA | endoplasmic reticulum membrane | 1.1.1.330 | RHTO_05562 | -
B-hydroxyacyl-CoA dehydratase (trans-hexadec-2-enoyl-CoA) | (S)-3-hydroxypalmitoyl-CoA -> H2O + trans-hexadec-2-enoyl-CoA | endoplasmic reticulum membrane | 4.2.1.134 | RHTO_03657 | -
trans-2-enoyl-CoA reductase (n-C16:0CoA) | H+ + NADPH + trans-hexadec-2-enoyl-CoA -> palmitoyl-CoA + NADP(+) | endoplasmic reticulum membrane | 1.3.1.93 | RHTO_05958 | -
elongase II (3-oxooctadecanoyl-CoA) | malonyl-CoA + H+ + palmitoyl-CoA -> CO2 + CoA + 3-oxooctadecanoyl-CoA | endoplasmic reticulum membrane | 2.3.1.199 | RHTO_02657 | -
B-ketoacyl-CoA reductase (3-hydroxyoctadecanoyl-CoA) | H+ + 3-oxooctadecanoyl-CoA + NADPH -> NADP(+) + 3-hydroxyoctadecanoyl-CoA | endoplasmic reticulum membrane | 1.1.1.330 | RHTO_05562 | -
B-hydroxyacyl-CoA dehydratase (trans-octadec-2-enoyl-CoA) | 3-hydroxyoctadecanoyl-CoA -> H2O + trans-octadec-2-enoyl-CoA | endoplasmic reticulum membrane | 4.2.1.134 | RHTO_03657 | -
trans-2-enoyl-CoA reductase (n-C18:0CoA) | H+ + NADPH + trans-octadec-2-enoyl-CoA -> stearoyl-CoA + NADP(+) | endoplasmic reticulum membrane | 1.3.1.93 | RHTO_05958 | -
elongase II or III (3-oxoicosanoyl-CoA) | malonyl-CoA + H+ + stearoyl-CoA -> CO2 + CoA + 3-oxoicosanoyl-CoA | endoplasmic reticulum membrane | 2.3.1.199 | RHTO_02657 | -
B-ketoacyl-CoA reductase (3-hydroxyicosanoyl-CoA) | H+ + 3-oxoicosanoyl-CoA + NADPH -> NADP(+) + 3-hydroxyicosanoyl-CoA | endoplasmic reticulum membrane | 1.1.1.330 | RHTO_05562 | -
B-hydroxyacyl-CoA dehydratase (trans-icos-2-enoyl-CoA) | 3-hydroxyicosanoyl-CoA -> H2O + trans-icos-2-enoyl-CoA | endoplasmic reticulum membrane | 4.2.1.134 | RHTO_03657 | -
trans-2-enoyl-CoA reductase (n-C20:0CoA) | H+ + NADPH + trans-icos-2-enoyl-CoA -> icosanoyl-CoA + NADP(+) | endoplasmic reticulum membrane | 1.3.1.93 | RHTO_05958 | -
elongase II or III (3-oxodocosanoyl-CoA) | malonyl-CoA + H+ + icosanoyl-CoA -> CO2 + CoA + 3-oxodocosanoyl-CoA | endoplasmic reticulum membrane | 2.3.1.199 | RHTO_02657 | -
B-ketoacyl-CoA reductase (3-hydroxydocosanoyl-CoA) | H+ + 3-oxodocosanoyl-CoA + NADPH -> NADP(+) + 3-hydroxydocosanoyl-CoA | endoplasmic reticulum membrane | 1.1.1.330 | RHTO_05562 | -
B-hydroxyacyl-CoA dehydratase (trans-docos-2-enoyl-CoA) | 3-hydroxydocosanoyl-CoA -> H2O + trans-docos-2-enoyl-CoA | endoplasmic reticulum membrane | 4.2.1.134 | RHTO_03657 | -
trans-2-enoyl-CoA reductase (n-C22:0CoA) | H+ + NADPH + trans-docos-2-enoyl-CoA -> docosanoyl-CoA + NADP(+) | endoplasmic reticulum membrane | 1.3.1.93 | RHTO_05958 | -
elongase II or III (3-oxotetracosanoyl-CoA) | malonyl-CoA + H+ + docosanoyl-CoA -> CO2 + CoA + 3-oxotetracosanoyl-CoA | endoplasmic reticulum membrane | 2.3.1.199 | RHTO_02657 | -
B-ketoacyl-CoA reductase (3-hydroxytetracosanoyl-CoA) | H+ + 3-oxotetracosanoyl-CoA + NADPH -> NADP(+) + 3-hydroxytetracosanoyl-CoA | endoplasmic reticulum membrane | 1.1.1.330 | RHTO_05562 | -
B-hydroxyacyl-CoA dehydratase (trans-tetracos-2-enoyl-CoA) | 3-hydroxytetracosanoyl-CoA -> H2O + trans-tetracos-2-enoyl-CoA | endoplasmic reticulum membrane | 4.2.1.134 | RHTO_03657 | -
trans-2-enoyl-CoA reductase (n-C24:0CoA) | H+ + NADPH + trans-tetracos-2-enoyl-CoA -> tetracosanoyl-CoA + NADP(+) | endoplasmic reticulum membrane | 1.3.1.93 | RHTO_05958 | -
elongase III (3-oxohexacosanoyl-CoA) | malonyl-CoA + H+ + tetracosanoyl-CoA -> CO2 + CoA + 3-oxohexacosanoyl-CoA | endoplasmic reticulum membrane | 2.3.1.199 | RHTO_02657 | -
B-ketoacyl-CoA reductase ((S)-3-hydroxyhexacosanoyl-CoA) | H+ + 3-oxohexacosanoyl-CoA + NADPH -> NADP(+) + (S)-3-hydroxyhexacosanoyl-CoA | endoplasmic reticulum membrane | 1.1.1.330 | RHTO_05562 | -
B-hydroxyacyl-CoA dehydratase (trans-hexacos-2-enoyl-CoA) | (S)-3-hydroxyhexacosanoyl-CoA -> H2O + trans-hexacos-2-enoyl-CoA | endoplasmic reticulum membrane | 4.2.1.134 | RHTO_03657 | -
trans-2-enoyl-CoA reductase (n-C26:0CoA) | H+ + NADPH + trans-hexacos-2-enoyl-CoA -> NADP(+) + hexacosanoyl-CoA | endoplasmic reticulum membrane | 1.3.1.93 | RHTO_05958 | -
stearoyl-CoA desaturase (n-C18:0CoA -> n-C18:1CoA), ER membrane | H+ + stearoyl-CoA + oxygen + NADH -> 2 H2O + NAD + oleoyl-CoA | endoplasmic reticulum membrane | 1.14.19.1 | RHTO_03911 | -
palmitoyl-CoA desaturase (n-C16:0CoA -> n-C16:1CoA), ER membrane | H+ + palmitoyl-CoA + oxygen + NADH -> 2 H2O + palmitoleoyl-CoA(4-) + NAD | endoplasmic reticulum membrane | 1.14.19.1 | RHTO_03911 | -
acyl-CoA oxidase (palmitoleoyl-CoA) | oxygen + palmitoleoyl-CoA(4-) -> hydrogen peroxide + trans-2,cis-9-hexadecadienoyl-CoA | peroxisome | 1.3.3.6 | RHTO_03890 | -
acyl-CoA oxidase (oleoyl-CoA) | oleoyl-CoA + oxygen -> hydrogen peroxide + trans-2,cis-9-octadecadienoyl-CoA | peroxisome | 1.3.3.6 | RHTO_03890 | -
acetyl-CoA C-acyltransferase (acetyl-CoA) | CoA + acetoacetyl-CoA -> 2 acetyl-CoA | peroxisome | 2.3.1.16 | RHTO_00300 or RHTO_02848 or RHTO_07118 | -
acetyl-CoA C-acyltransferase (butanoyl-CoA) | CoA + 3-oxohexanoyl-CoA -> acetyl-CoA + butanoyl-CoA | peroxisome | 2.3.1.16 | RHTO_00300 or RHTO_02848 or RHTO_07118 | -
acyl-CoA oxidase (butanoyl-CoA) | oxygen + butanoyl-CoA -> hydrogen peroxide + but-2-enoyl-CoA | peroxisome | 1.3.3.6 | RHTO_03890 | -
acetyl-CoA C-acyltransferase (hexanoyl-CoA) | CoA + 3-oxooctanoyl-CoA -> acetyl-CoA + hexanoyl-CoA | peroxisome | 2.3.1.16 | RHTO_00300 or RHTO_02848 or RHTO_07118 | -
acyl-CoA oxidase (hexanoyl-CoA) | oxygen + hexanoyl-CoA -> hydrogen peroxide + trans-hex-2-enoyl-CoA | peroxisome | 1.3.3.6 | RHTO_03890 | -
acetyl-CoA C-acyltransferase (stearoyl-CoA) | CoA + 3-oxoicosanoyl-CoA -> acetyl-CoA + stearoyl-CoA | peroxisome | 2.3.1.16 | RHTO_00300 or RHTO_02848 or RHTO_07118 | -
acyl-CoA oxidase (octadecanoyl-CoA) | oxygen + stearoyl-CoA -> hydrogen peroxide + trans-octadec-2-enoyl-CoA | peroxisome | 1.3.3.6 | RHTO_03890 | -
acetyl-CoA C-acyltransferase (icosanoyl-CoA) | CoA + 3-oxodocosanoyl-CoA -> acetyl-CoA + icosanoyl-CoA | peroxisome | 2.3.1.16 | RHTO_00300 or RHTO_02848 or RHTO_07118 | -
acyl-CoA oxidase (icosanoyl-CoA) | oxygen + icosanoyl-CoA -> hydrogen peroxide + trans-icos-2-enoyl-CoA | peroxisome | 1.3.3.6 | RHTO_03890 | -
acetyl-CoA C-acyltransferase (docosanoyl-CoA) | CoA + 3-oxotetracosanoyl-CoA -> acetyl-CoA + docosanoyl-CoA | peroxisome | 2.3.1.16 | RHTO_00300 or RHTO_02848 or RHTO_07118 | -
acyl-CoA oxidase (docosanoyl-CoA) | oxygen + docosanoyl-CoA -> hydrogen peroxide + trans-docos-2-enoyl-CoA | peroxisome | 1.3.3.6 | RHTO_03890 | -
acetyl-CoA C-acyltransferase (cis-tetradec-7-enoyl-CoA) | CoA + 3-oxo-cis-hexadec-9-enoyl-CoA -> acetyl-CoA + cis-tetradec-7-enoyl-CoA | peroxisome | 2.3.1.16 | RHTO_00300 or RHTO_02848 or RHTO_07118 | -
acyl-CoA oxidase (cis-tetradec-7-enoyl-CoA) | oxygen + cis-tetradec-7-enoyl-CoA -> hydrogen peroxide + trans-2,cis-7-tetradecadienoyl-CoA | peroxisome | 1.3.3.6 | RHTO_03890 | -
acetyl-CoA C-acyltransferase (cis-dodec-5-enoyl-CoA) | CoA + 3-oxo-cis-tetradec-7-enoyl-CoA -> acetyl-CoA + cis-dodec-5-enoyl-CoA | peroxisome | 2.3.1.16 | RHTO_00300 or RHTO_02848 or RHTO_07118 | -
acyl-CoA oxidase (cis-dodec-5-enoyl-CoA) | oxygen + cis-dodec-5-enoyl-CoA -> hydrogen peroxide + trans-2,cis-5-dodecadienoyl-CoA | peroxisome | 1.3.3.6 | RHTO_03890 | -
acetyl-CoA C-acyltransferase (cis-dec-3-enoyl-CoA) | CoA + 3-oxo-cis-dodec-5-enoyl-CoA -> acetyl-CoA + cis-dec-3-enoyl-CoA | peroxisome | 2.3.1.16 | RHTO_00300 or RHTO_02848 or RHTO_07118 | -
acetyl-CoA C-acyltransferase (cis-hexadec-7-enoyl-CoA) | CoA + 3-oxo-cis-octadec-9-enoyl-CoA -> acetyl-CoA + cis-hexadec-7-enoyl-CoA | peroxisome | 2.3.1.16 | RHTO_00300 or RHTO_02848 or RHTO_07118 | -
acyl-CoA oxidase (cis-hexadec-7-enoyl-CoA) | oxygen + cis-hexadec-7-enoyl-CoA -> hydrogen peroxide + trans-2,cis-7-hexadecadienoyl-CoA | peroxisome | 1.3.3.6 | RHTO_03890 | -
acetyl-CoA C-acyltransferase (cis-tetradec-5-enoyl-CoA) | CoA + 3-oxo-cis-hexadec-7-enoyl-CoA -> acetyl-CoA + cis-tetradec-5-enoyl-CoA | peroxisome | 2.3.1.16 | RHTO_00300 or RHTO_02848 or RHTO_07118 | -
acyl-CoA oxidase (cis-tetradec-5-enoyl-CoA) | oxygen + cis-tetradec-5-enoyl-CoA -> hydrogen peroxide + trans-2,cis-5-tetradecadienoyl-CoA | peroxisome | 1.3.3.6 | RHTO_03890 | -
acetyl-CoA C-acyltransferase (cis-dodec-3-enoyl-CoA) | CoA + 3-oxo-cis-tetradec-5-enoyl-CoA -> acetyl-CoA + cis-dodec-3-enoyl-CoA | peroxisome | 2.3.1.16 | RHTO_00300 or RHTO_02848 or RHTO_07118 | -

Genes: RHTO_00300, RHTO_02848, RHTO_07118, RHTO_02048, RHTO_02004, RHTO_02161, RHTO_03890, RHTO_02032, RHTO_02139, RHTO_00685, RHTO_02657, RHTO_05562, RHTO_03657, RHTO_05958, RHTO_03911

Subsystem: Fatty acid metabolism